Exchange and demand reactions in an organism or community that the file does not name
Subsystem of mutant_bioA (IdunBurgos/SteadierCom-Case-Studies), a genome-scale metabolic model of an organism or community that the file does not name. It holds 4 reactions.

Boundary reactions, cytosol, both ways: 5,6,7,8-Tetrahydrofolate; Nicotinamide adenine dinucleotide.

Boundary reactions, cytosol, leaves the system: (R)-Pantothenate; Biotin.